AGORA2 Bacillus cereus BAG1X1 1: Cell wall biosynthesis
Organism: Bacillus cereus BAG1X1 1
82 reactions and 66 genes.

reaction | equation | compartment | EC | gene rule | PMID
dTDP-4-amino-4,6-dideoxy-D-glucose ammonia-lyase(dTDP-3-oxo-4,6-dideoxy-D-glucose-forming) | dTDP-4-amino-4,6-dideoxy-D-galactose <=> dTDP-3-oxo-4,6-dideoxy-D-glucose + Ammonium | cytosol | - | ICC_RS26265 or ICC_RS22830 or WP_016082687.1 | -
R07384 | CMP + 2 H+ + Plasmenylethanolamine <=> 1-Alkenyl-2-acylglycerol + CDP-ethanolamine(1-) | cytosol | - | ICC_RS08125 or WP_000893060.1 | -
Plasmenylethanolamine ethanolamine phosphohydrolase | H2O + Plasmenylethanolamine <=> 1-Alkenyl-2-acylglycerol + O-phosphonatoethanaminium(1-) | cytosol | - | WP_000730997.1 | -
CDP-glycerol polyglycerophosphate glycerophosphotransferase | N-Acetyl-beta-D-mannosaminyl-1,4-N-acetyl-D- glucosaminyldiphosphoundecaprenol + 45 CDPglycerol <=> 45 CMP + 45 H+ + Prenol-45n teichoic acid | cytosol | - | - | -
D-alanine-polyphosphoribitol ligase | 45 D-alanine + 45 ATP + Prenol-45n teichoic acid => 45 AMP + 45 H2O + 45 Diphosphate + Prenol-45n teichoic acid-alanine substituted | cytosol | - | (ICC_RS20630 or WP_000807310.1) and ICC_RS20625 and ICC_RS20620 and (ICC_RS20635 or ICC_RS13345) | -
Teichoic acid D-alanine substituted export | Peptidoglycan polymer (n-1 subunits) + Prenol-45n teichoic acid-alanine substituted <=> glycerol teichoic acid (n=45), linked, D-ala substituted + Undecaprenyl phosphate | cytosol | - | - | -
UDP-N-acetylglucosamine:undecaprenylphosphate N-acetylglucosamine -1-phosphate transferase | UDP-N-acetyl-alpha-D-glucosamine(2-) + Undecaprenyl phosphate => UMP + Undecaprenyl diphospho N-acetyl-glucosamine | cytosol | 2.7.8.33 | ICC_RS01885 | -
Minor teichoic acid synthesis (n=30) | H2O + 30 UDP-N-acetyl-D-galactosamine(2-) + 30 UDPglucose <=> minor teichoic acid (acetylgalactosamine glucose phosphate, n=30) + 30 UDP + 30 UMP | cytosol | - | - | -
teichuronic acid n=45 unlinked GalNAc-GlcA repeated | 45 UDP-N-acetyl-D-galactosamine(2-) + 45 UDP-D-glucuronate <=> 45 H+ + teichuronic acid (GlcA + GalNac, 45 repeating unit) + 45 UDP + 45 UMP | cytosol | - | ICC_RS19545 and unknown genes and ICC_RS30570 and (ICC_RS30580 or ICC_RS01520 or ICC_RS19550) and unknown gene | -
phospho-N-acetylmuramoyl-pentapeptide-transferase (gamma-glutamate) | UDP-N-acetylmuramoyl-L-alanyl-gamma-D-glutamyl-L-lysyl-D-alanyl-D-alanine + Undecaprenyl phosphate => Undecaprenyl-diphospho-N-acetylmuramoyl-L-alanyl-gamma-D-glutamyl-L-lysyl-D-alanyl-D-alanine + UMP | cytosol | 2.7.8.13 | ICC_RS08125 or WP_000893060.1 | -
UDP-N-acetylglucosamine-N-acetylmuramyl-(pentapeptide)pyrophosphoryl-undecaprenol N-acetylglucosamine transferase | Undecaprenyl-diphospho-N-acetylmuramoyl-L-alanyl-gamma-D-glutamyl-L-lysyl-D-alanyl-D-alanine + UDP-N-acetyl-alpha-D-glucosamine(2-) => H+ + Undecaprenyl-diphospho-N-acetylmuramoyl-(N-acetylglucosamine)-L-alanyl-gamma-D-glutamyl-L-lysyl-D-alanyl-D-alanine + UDP | cytosol | 2.4.1.227 | ICC_RS06380 or WP_016080572.1 or WP_043315791.1 or ICC_RS08140 or WP_016080283.1 or ICC_RS09010 | -
glutamine synthetase (uaaGgla) | ATP + Ammonium + Undecaprenyl-diphospho-N-acetylmuramoyl-(N-acetylglucosamine)-L-alanyl-gamma-D-glutamyl-L-lysyl-D-alanyl-D-alanine => ADP + H+ + phosphate + Undecaprenyl-diphospho-N-acetylmuramoyl-(N-acetylglucosamine)-L-alanyl-D-isoglutaminyl-L-lysyl-D-alanyl-D-alanine | cytosol | 6.3.1.2 | ICC_RS09260 | -
phospho-N-acetylmuramoyl-pentapeptide-transferase (meso-2,6-diaminopimelate) | Undecaprenyl phosphate + UDP-N-acetylmuramoyl-L-alanyl-D-glutamyl-meso-2,6-diaminopimeloyl-D-alanyl-D-alanine => Undecaprenyl-diphospho-N-acetylmuramoyl-L-alanyl-D-glutamyl-meso-2,6-diaminopimeloyl-D-alanyl-D-alanine + UMP | cytosol | 2.7.8.13 | ICC_RS08125 or WP_000893060.1 | -
UDP-N-acetylglucosamine-N-acetylmuramyl-(pentapeptide)pyrophosphoryl-undecaprenol N-acetylglucosamine transferase | UDP-N-acetyl-alpha-D-glucosamine(2-) + Undecaprenyl-diphospho-N-acetylmuramoyl-L-alanyl-D-glutamyl-meso-2,6-diaminopimeloyl-D-alanyl-D-alanine => H+ + Undecaprenyl-diphospho-N-acetylmuramoyl-(N-acetylglucosamine)-L-ala-D-glu-meso-2,6-diaminopimeloyl-D-ala-D-ala + UDP | cytosol | 2.4.1.227 | WP_016080283.1 or ICC_RS09010 or ICC_RS06380 or WP_016080572.1 or WP_043315791.1 or ICC_RS08140 | -
glutamine synthetase (uaagmda) | ATP + Ammonium + Undecaprenyl-diphospho-N-acetylmuramoyl-(N-acetylglucosamine)-L-ala-D-glu-meso-2,6-diaminopimeloyl-D-ala-D-ala => ADP + H+ + phosphate + Undecaprenyl-diphospho-N-acetylmuramoyl-(N-acetylglucosamine)-L-alanyl-D-glutaminyl-meso-2,6-diaminopimeloyl-D-alanyl-D-alanine | cytosol | 6.3.1.2 | ICC_RS09260 | -
Peptidoglycan subunit synthesis | Peptidoglycan polymer (n-1 subunits) + H+ + Undecaprenyl-diphospho-N-acetylmuramoyl-(N-acetylglucosamine)-L-ala-D-glu-meso-2,6-diaminopimeloyl-D-ala-D-ala => Peptidoglycan polymer (n subunits) + CO2 + Undecaprenyl diphosphate | cytosol | - | ICC_RS20215 or ICC_RS01000 or ICC_RS22150 or ICC_RS19735 or ICC_RS16060 | -
undecaprenyl-diphosphatase | H2O + Undecaprenyl diphosphate => H+ + phosphate + Undecaprenyl phosphate | cytosol | 3.6.1.27 | ICC_RS14065 or ICC_RS27695 or WP_000796253.1 or WP_016081416.1 or ICC_RS20560 or WP_016081353.1 | -
Teichoic acid glucose substituted export | Peptidoglycan polymer (n-1 subunits) + Prenol-45n teichoic acid-glucose substituted <=> glycerol teichoic acid (n=45), linked, glucose substituted + Undecaprenyl phosphate | cytosol | - | - | -
Teichoic acid unsubstituted export | Peptidoglycan polymer (n-1 subunits) + Prenol-45n teichoic acid <=> glycerol teichoic acid (n=45), linked, unsubstituted + Undecaprenyl phosphate | cytosol | - | - | -
Polyglycerol-phosphate alpha-glucosyltransferase | Prenol-45n teichoic acid + 45 UDPglucose <=> 45 H+ + Prenol-45n teichoic acid-glucose substituted + 45 UDP | cytosol | - | ICC_RS00775 | -
Ethanolamine ammonia-lyase | Ethanolamine => Acetaldehyde + Ammonium | cytosol | 4.3.1.7 | ICC_RS29480 or WP_000625687.1 | -
glucosamine-1-phosphate N-acetyltransferase | Acetyl-CoA + D-Glucosamine 1-phosphate => N-Acetyl-D-glucosamine 1-phosphate + CoA + H+ | cytosol | 2.3.1.157 | 1053170.3.29_5_4.peg | -
glutamine synthetase (uaaAgld) | ATP + Ammonium + Undecaprenyl-diphospho-N-acetylmuramoyl-(N-acetylglucosamine)-L-alanyl-D-glutamyl-L-lysyl-D-alanyl-D-alanine => ADP + H+ + phosphate + Undecaprenyl-diphospho-N-acetylmuramoyl-(N-acetylglucosamine)-L-alanyl-D-glutaminyl-L-lysyl-D-alanyl-D-alanine | cytosol | 6.3.1.2 | ICC_RS09260 | -
Hexadecanoyl(palmitoyl)-glycerol-3-phosphate O-acyltransferase | Glycerol 3-phosphate + fa6coa,Iso-C16:0 CoA Isohexadecanoyl-CoA <=> 1-hexadecanoyl-sn-glycerol 3-phosphate + CoA | cytosol | - | (WP_016081641.1 or WP_016080675.1) or (ICC_RS09750 and ICC_RS08490) | -
isoheptadecanoyl-UDP-glucosyltransferase (monoglucosyl) | 1,2-Diisoheptadecanoyl-sn-glycerol + UDPglucose <=> H+ + Monoglucosyl-1,2 diisoheptadecanoylglycerol + UDP | cytosol | - | ICC_RS28640 | -
isoheptadecanoyl-UDP-glucosyltransferase (diglucosyl) | Monoglucosyl-1,2 diisoheptadecanoylglycerol + UDPglucose <=> Diglucosyl-1,2 diisoheptadecanoylglycerol + H+ + UDP | cytosol | - | ICC_RS28640 | -
isoheptadecanoyl-lipoteichoic acid synthesis (n=24), linked, unsubstituted | 24 CDPglycerol + Diglucosyl-1,2 diisoheptadecanoylglycerol <=> 24 CMP + 24 H+ + Isoheptadecanoyllipoteichoic acid (n=24), linked, unsubstituted | cytosol | 2.7.8.12 | - | -
Isoheptadecanoyl-lipoteichoic acid synthesis n=24 linked glucose substituted | Isoheptadecanoyllipoteichoic acid (n=24), linked, unsubstituted + 24 UDPglucose <=> 24 H+ + Isoheptadecanoyllipoteichoic acid (n=24), linked, glucose substituted + 24 UDP | cytosol | - | ICC_RS00775 | -
Isoheptadecanoyl-lipoteichoic acid synthesis n=24 unlinked D-alanine substituted | 24 D-alanine + 24 ATP + Isoheptadecanoyllipoteichoic acid (n=24), linked, unsubstituted => 24 AMP + 24 H2O + Isoheptadecanoyllipoteichoic acid (n=24), linked, D-alanine substituted + 24 Diphosphate | cytosol | - | ICC_RS13345 or ICC_RS20635 | -
isoheptadecanoyl-lipoteichoic acid synthesis (n=24), linked, N-acetylglucosamine substituted | Isoheptadecanoyllipoteichoic acid (n=24), linked, unsubstituted + 24 UDP-N-acetyl-alpha-D-glucosamine(2-) <=> 24 H+ + Isoheptadecanoyllipoteichoic acid (n=24), linked, N-acetyl-D-glucosamine + 24 UDP | cytosol | 2.7.8.- | ICC_RS01885 | -
isopentadecanoyl-UDP-glucosyltransferase (monoglucosyl) | 1,2-Diisopentadecanoyl-sn-glycerol + UDPglucose <=> H+ + Monoglucosyl-1,2 diisopentadecanoylglycerol + UDP | cytosol | - | ICC_RS28640 | -
isopentadecanoyl-UDP-glucosyltransferase (diglucosyl) | Monoglucosyl-1,2 diisopentadecanoylglycerol + UDPglucose <=> Diglucosyl-1,2 diisopentadecanoylglycerol + H+ + UDP | cytosol | - | ICC_RS28640 | -
isotetradecanoyl-UDP-glucosyltransferase (monoglucosyl) | 1,2-Diisotetradecanoyl-sn-glycerol + UDPglucose <=> H+ + Monoglucosyl-1,2 diisotetradecanoylglycerol + UDP | cytosol | - | ICC_RS28640 | -
isotetradecanoyl-UDP-glucosyltransferase (diglucosyl) | Monoglucosyl-1,2 diisotetradecanoylglycerol + UDPglucose <=> Diglucosyl-1,2 diisotetradecanoylglycerol + H+ + UDP | cytosol | - | ICC_RS28640 | -
isohexadecanoyl-UDP-glucosyltransferase (monoglucosyl) | 1,2-Diisohexadecanoyl-sn-glycerol + UDPglucose <=> H+ + Monoglucosyl-1,2 diisohexadecanoylglycerol + UDP | cytosol | - | ICC_RS28640 | -
isohexadecanoyl-UDP-glucosyltransferase (diglucosyl) | Monoglucosyl-1,2 diisohexadecanoylglycerol + UDPglucose <=> Diglucosyl-1,2 diisohexadecanoylglycerol + H+ + UDP | cytosol | - | ICC_RS28640 | -
Myristoyl-UDP-glucosyltransferase monoglucosyl | 1,2-Diacyl-sn-glycerol (ditetradecanoyl, n-C14:0) + UDPglucose <=> H+ + Monoglucosyl-1,2 dimyristoylglycerol + UDP | cytosol | - | ICC_RS28640 | -
Myristoyl-UDP-glucosyltransferase diglucosyl | Monoglucosyl-1,2 dimyristoylglycerol + UDPglucose <=> Diglucosyl-1,2 dimyristoylglycerol + H+ + UDP | cytosol | - | ICC_RS28640 | -
dTDP-4-oxo-2,6-dideoxy-D-glucose 3,5-epimerase | dTDP-4-oxo-2,6-dideoxy-D-glucose <=> dTDP-4-oxo-2,6-dideoxy-L-mannose | cytosol | - | ICC_RS24420 | -
dTDP-4-oxo-2,6-dideoxy-L-glucose epimerase | dTDP-4-oxo-2,6-dideoxy-alpha-D-glucose <=> dTDP-4-oxo-2,6-dideoxy-L-glucose | cytosol | - | ICC_RS24420 | -
phosphoglucosamine mutase | D-Glucosamine 1-phosphate <=> D-Glucosamine 6-phosphate | cytosol | 5.4.2.10 | 1053170.3.6353_3.peg | -
Palmitoyl-UDP-glucosyltransferase monoglucosyl | 1,2-Diacyl-sn-glycerol (dihexadecanoyl, n-C16:0) + UDPglucose <=> H+ + Monoglucosyl-1,2 dipalmitoylglycerol + UDP | cytosol | - | ICC_RS28640 | -
Palmitoyl-UDP-glucosyltransferase diglucosyl | Monoglucosyl-1,2 dipalmitoylglycerol + UDPglucose <=> Diglucosyl-1,2 dipalmitoylglycerol + H+ + UDP | cytosol | - | ICC_RS28640 | -
Stearoyl-glycerol-3-phosphate O-acyltransferase | Glycerol 3-phosphate + Stearoyl-CoA (n-C18:0CoA) => 1-octadecanoyl-sn-glycerol 3-phosphate + CoA | cytosol | - | (WP_016081641.1 or WP_016080675.1) or (ICC_RS09750 and ICC_RS08490) | -
Stearoyl-UDP-glucosyltransferase monoglucosyl | 1,2-Diacyl-sn-glycerol (dioctadecanoyl, n-C18:0) + UDPglucose => H+ + Monoglucosyl-1,2 distearoylglycerol + UDP | cytosol | - | ICC_RS28640 | -
Stearoyl-UDP-glucosyltransferase diglucosyl | Monoglucosyl-1,2 distearoylglycerol + UDPglucose => Diglucosyl-1,2 distearoylglycerol + H+ + UDP | cytosol | - | ICC_RS28640 | -
stearoyl-lipoteichoic acid synthesis (n=24), linked, unsubstituted | 24 CDPglycerol + Diglucosyl-1,2 distearoylglycerol <=> 24 CMP + 24 H+ + Stearoyllipoteichoic acid (n=24), linked, unsubstituted | cytosol | 2.7.8.12 | - | -
Stearoyl-lipoteichoic acsd synthesis n=24 linked glucose substituted | Stearoyllipoteichoic acid (n=24), linked, unsubstituted + 24 UDPglucose <=> 24 H+ + Stearoyllipoteichoic acid (n=24), linked, glucose substituted + 24 UDP | cytosol | - | ICC_RS00775 | -
Stearoyl-lipoteichoic acid synthesis n=24 unlinked D-alanine substituted | 24 D-alanine + 24 ATP + Stearoyllipoteichoic acid (n=24), linked, unsubstituted => 24 AMP + 24 H2O + 24 Diphosphate + Stearoyllipoteichoic acid (n=24), linked, D-alanine substituted | cytosol | - | ICC_RS20635 or ICC_RS13345 | -
stearoyl-lipoteichoic acid synthesis (n=24), linked, N-acetylglucosamine substituted | Stearoyllipoteichoic acid (n=24), linked, unsubstituted + 24 UDP-N-acetyl-alpha-D-glucosamine(2-) <=> 24 H+ + Stearoyllipoteichoic acid (n=24), linked, N-acetyl-D-glucosamine + 24 UDP | cytosol | 2.7.8.- | ICC_RS01885 | -
Tetradecanoyl-CoA(myristoyl)-glycerol-3-phosphate O-acyltransferase | Glycerol 3-phosphate + Tetradecanoyl-CoA (n-C14:0CoA) <=> 1-tetradecanoyl-sn-glycerol 3-phosphate + CoA | cytosol | - | (WP_016080675.1 or WP_016081641.1) or (ICC_RS09750 and ICC_RS08490) | -
DTDP-4-Dehydrorhamnose 3, 5-Epimerase | dTDP-4-dehydro-6-deoxy-alpha-D-glucose(2-) => dTDP-4-dehydro-6-deoxy-L-mannose(2-) | cytosol | 5.1.3.13 | WP_016082450.1 or WP_016083394.1 or ICC_RS21365 or ICC_RS26940 | -
anteisoheptadecanoyl-lipoteichoic acid synthesis (n=24), linked, unsubstituted | 24 CDPglycerol + Diglucosyl-1,2 dianteisoheptadecanoylglycerol <=> Anteisoheptadecanoyllipoteichoic acid (n=24), linked, unsubstituted + 24 CMP + 24 H+ | cytosol | 2.7.8.12 | - | -
Anteisoheptadecanoyl-lipoteichoic acid synthesis n=24 linked glucose substituted | Anteisoheptadecanoyllipoteichoic acid (n=24), linked, unsubstituted + 24 UDPglucose <=> Anteisoheptadecanoyllipoteichoic acid (n=24), linked, glucose substituted + 24 H+ + 24 UDP | cytosol | - | ICC_RS00775 | -
Anteisoheptadecanoyl-lipoteichoic acid synthesis n=24 unlinked D-alanine substituted | Anteisoheptadecanoyllipoteichoic acid (n=24), linked, unsubstituted + 24 D-alanine + 24 ATP => Anteisoheptadecanoyllipoteichoic acid (n=24), linked, D-alanine substituted + 24 AMP + 24 H2O + 24 Diphosphate | cytosol | - | ICC_RS13345 or ICC_RS20635 | -
anteisoheptadecanoyl-lipoteichoic acid synthesis (n=24), linked, N-acetylglucosamine substituted | Anteisoheptadecanoyllipoteichoic acid (n=24), linked, unsubstituted + 24 UDP-N-acetyl-alpha-D-glucosamine(2-) <=> Anteisoheptadecanoyllipoteichoic acid (n=24), linked, N-acetyl-D-glucosamine + 24 H+ + 24 UDP | cytosol | 2.7.8.- | ICC_RS01885 | -
Myristoyl-lipoteichoic acid synthesis n=24 linked glucose substituted | Myristoyllipoteichoic acid (n=24), linked, unsubstituted + 24 UDPglucose <=> 24 H+ + Myristoyllipoteichoic acid (n=24), linked, glucose substituted + 24 UDP | cytosol | - | ICC_RS00775 | -
Palmitoyl-lipoteichoic acid synthesis n=24 linked glucose substituted | Palmitoyllipoteichoic acid (n=24), linked, unsubstituted + 24 UDPglucose <=> 24 H+ + Palmitoyllipoteichoic acid (n=24), linked, glucose substituted + 24 UDP | cytosol | - | ICC_RS00775 | -
Anteisopentadecanoyl-lipoteichoic acid synthesis n=24 linked glucose substituted | Anteisopentadecanoyllipoteichoic acid (n=24), linked, unsubstituted + 24 UDPglucose <=> Anteisopentadecanoyllipoteichoic acid (n=24), linked, glucose substituted + 24 H+ + 24 UDP | cytosol | - | ICC_RS00775 | -
Isotetradecanoyl-lipoteichoic acid synthesis n=24 linked glucose substituted | Isotetradecanoyllipoteichoic acid (n=24), linked, unsubstituted + 24 UDPglucose <=> 24 H+ + Isotetradecanoyllipoteichoic acid (n=24), linked, glucose substituted + 24 UDP | cytosol | - | ICC_RS00775 | -
Isopentadecanoyl-lipoteichoic acid synthesis n=24 linked glucose substituted | Isopentadecanoyllipoteichoic acid (n=24), linked, unsubstituted + 24 UDPglucose <=> 24 H+ + Isopentadecanoyllipoteichoic acid (n=24), linked, glucose substituted + 24 UDP | cytosol | - | ICC_RS00775 | -
Isohexadecanoyl-lipoteichoic acid synthesis n=24 linked glucose substituted | Isohexadecanoyllipoteichoic acid (n=24), linked, unsubstituted + 24 UDPglucose <=> 24 H+ + Isohexadecanoyllipoteichoic acid (n=24), linked, glucose substituted + 24 UDP | cytosol | - | ICC_RS00775 | -
Myristoyl-lipoteichoic acid synthesis n=24 unlinked D-alanine substituted | 24 D-alanine + 24 ATP + Myristoyllipoteichoic acid (n=24), linked, unsubstituted => 24 AMP + 24 H2O + Myristoyllipoteichoic acid (n=24), linked, D-alanine substituted + 24 Diphosphate | cytosol | - | ICC_RS13345 or ICC_RS20635 | -
Palmitoyl-lipoteichoic acid synthesis n=24 unlinked D-alanine substituted | 24 D-alanine + 24 ATP + Palmitoyllipoteichoic acid (n=24), linked, unsubstituted => 24 AMP + 24 H2O + Palmitoyllipoteichoic acid (n=24), linked, D-alanine substituted + 24 Diphosphate | cytosol | - | ICC_RS13345 or ICC_RS20635 | -
Anteisopentadecanoyl-lipoteichoic acid synthesis n=24 unlinked D-alanine substituted | Anteisopentadecanoyllipoteichoic acid (n=24), linked, unsubstituted + 24 D-alanine + 24 ATP => Anteisopentadecanoyllipoteichoic acid (n=24), linked, D-alanine substituted + 24 AMP + 24 H2O + 24 Diphosphate | cytosol | - | ICC_RS13345 or ICC_RS20635 | -
Isotetradecanoyl-lipoteichoic acid synthesis n=24 unlinked D-alanine substituted | 24 D-alanine + 24 ATP + Isotetradecanoyllipoteichoic acid (n=24), linked, unsubstituted => 24 AMP + 24 H2O + Isotetradecanoyllipoteichoic acid (n=24), linked, D-alanine substituted + 24 Diphosphate | cytosol | - | ICC_RS20635 or ICC_RS13345 | -
Isopentadecanoyl-lipoteichoic acid synthesis n=24 unlinked D-alanine substituted | 24 D-alanine + 24 ATP + Isopentadecanoyllipoteichoic acid (n=24), linked, unsubstituted => 24 AMP + 24 H2O + Isopentadecanoyllipoteichoic acid (n=24), linked, D-alanine substituted + 24 Diphosphate | cytosol | - | ICC_RS20635 or ICC_RS13345 | -
Isohexadecanoyl-lipoteichoic acid synthesis n=24 unlinked D-alanine substituted | 24 D-alanine + 24 ATP + Isohexadecanoyllipoteichoic acid (n=24), linked, unsubstituted => 24 AMP + 24 H2O + Isohexadecanoyllipoteichoic acid (n=24), linked, D-alanine substituted + 24 Diphosphate | cytosol | - | ICC_RS20635 or ICC_RS13345 | -
myristoyl-lipoteichoic acid synthesis (n=24), linked, N-acetylglucosamine substituted | Myristoyllipoteichoic acid (n=24), linked, unsubstituted + 24 UDP-N-acetyl-alpha-D-glucosamine(2-) <=> 24 H+ + Myristoyllipoteichoic acid (n=24), linked, N-acetyl-D-glucosamine + 24 UDP | cytosol | 2.7.8.- | ICC_RS01885 | -
palmitoyl-lipoteichoic acid synthesis (n=24), linked, N-acetylglucosamine substituted | Palmitoyllipoteichoic acid (n=24), linked, unsubstituted + 24 UDP-N-acetyl-alpha-D-glucosamine(2-) <=> 24 H+ + Palmitoyllipoteichoic acid (n=24), linked, N-acetyl-D-glucosamine + 24 UDP | cytosol | 2.7.8.- | ICC_RS01885 | -
anteisopentadecanoyl-lipoteichoic acid synthesis (n=24), linked, N-acetylglucosamine substituted | Anteisopentadecanoyllipoteichoic acid (n=24), linked, unsubstituted + 24 UDP-N-acetyl-alpha-D-glucosamine(2-) <=> Anteisopentadecanoyllipoteichoic acid (n=24), linked, N-acetyl-D-glucosamine + 24 H+ + 24 UDP | cytosol | 2.7.8.- | ICC_RS01885 | -
isotetradecanoyl-lipoteichoic acid synthesis (n=24), linked, N-acetylglucosamine substituted | Isotetradecanoyllipoteichoic acid (n=24), linked, unsubstituted + 24 UDP-N-acetyl-alpha-D-glucosamine(2-) <=> 24 H+ + Isotetradecanoyllipoteichoic acid (n=24), linked, N-acetyl-D-glucosamine + 24 UDP | cytosol | 2.7.8.- | ICC_RS01885 | -
isopentadecanoyl-lipoteichoic acid synthesis (n=24), linked, N-acetylglucosamine substituted | Isopentadecanoyllipoteichoic acid (n=24), linked, unsubstituted + 24 UDP-N-acetyl-alpha-D-glucosamine(2-) <=> 24 H+ + Isopentadecanoyllipoteichoic acid (n=24), linked, N-acetyl-D-glucosamine + 24 UDP | cytosol | 2.7.8.- | ICC_RS01885 | -
isohexadecanoyl-lipoteichoic acid synthesis (n=24), linked, N-acetylglucosamine substituted | Isohexadecanoyllipoteichoic acid (n=24), linked, unsubstituted + 24 UDP-N-acetyl-alpha-D-glucosamine(2-) <=> 24 H+ + Isohexadecanoyllipoteichoic acid (n=24), linked, N-acetyl-D-glucosamine + 24 UDP | cytosol | 2.7.8.- | ICC_RS01885 | -
UDP-N-acetylenolpyruvoylglucosamine reductase | H+ + NADPH + UDP-N-acetyl-3-O-(1-carboxyvinyl)-D-glucosamine => NADP+ + UDP-N-acetylmuramate | cytosol | 1.1.1.158 | ICC_RS08145 or WP_000946323.1 or WP_016079785.1 or ICC_RS02410 or WP_016080478.1 or ICC_RS19310 | -
UDP-N-acetylmuramoyl-L-alanine synthetase | L-alanine + ATP + UDP-N-acetylmuramate => ADP + H+ + phosphate + UDP-N-acetylmuramoyl-L-alanine | cytosol | 6.3.2.8 | ICC_RS04275 or WP_016080360.1 | -
UDP-N-acetylmuramoyl-L-alanyl-D-glutamate synthetase | ATP + D-Glutamate + UDP-N-acetylmuramoyl-L-alanine => ADP + H+ + phosphate + UDP-N-acetylmuramoyl-L-alanyl-D-glutamate | cytosol | 6.3.2.9 | ICC_RS08130 | -
UDP-N-acetylmuramoyl-L-alanyl-D-glutamate:L-lysine ligase | ATP + L-lysine + UDP-N-acetylmuramoyl-L-alanyl-D-glutamate <=> ADP + H+ + phosphate + UDP-N-acetylmuramoyl-L-alanyl-alpha-D-glutamyl-L-lysine | cytosol | - | WP_016080277.1 or ICC_RS06320 | -
UDP-N-acetylmuramoyl-L-alanyl-D-glutamyl-meso-2,6-diaminopimelate synthetase | meso-2,6-Diaminoheptanedioate + ATP + UDP-N-acetylmuramoyl-L-alanyl-D-glutamate => ADP + H+ + phosphate + UDP-N-acetylmuramoyl-L-alanyl-D-gamma-glutamyl-meso-2,6-diaminopimelate | cytosol | 6.3.2.13 | ICC_RS08120 | -
UDP-N-acetylmuramoyl-L-alanyl-D-glutamyl-meso-2,6-diaminopimeloyl-D-alanyl-D-alanine synthetase | D-Alanyl-D-alanine + ATP + UDP-N-acetylmuramoyl-L-alanyl-D-gamma-glutamyl-meso-2,6-diaminopimelate => ADP + H+ + phosphate + UDP-N-acetylmuramoyl-L-alanyl-D-glutamyl-meso-2,6-diaminopimeloyl-D-alanyl-D-alanine | cytosol | 6.3.2.15 | - | -
Undecaprenyl diphosphate synthase | Farnesyl diphosphate + 8 Isopentenyl diphosphate => 8 Diphosphate + Undecaprenyl diphosphate | cytosol | 2.5.1.31 | ICC_RS08640 | -
URFGTT | 2-Octaprenyl-6-methoxy-1,4-benzoquinone + S-Adenosyl-L-methionine => 2-Octaprenyl-3-methyl-6-methoxy-1,4-benzoquinone + S-Adenosyl-L-homocysteine + H+ | cytosol | 2.1.1.- | 1053170.3.3553_13.peg or 1053170.3.4108_13.peg | -

Genes: ICC_RS01885, ICC_RS26265, ICC_RS22830, WP_016082687.1, ICC_RS20630, WP_000807310.1, ICC_RS20625, ICC_RS20620, ICC_RS20635, ICC_RS13345, WP_016080277.1, ICC_RS06320, ICC_RS08125, WP_000893060.1, ICC_RS29480, WP_000625687.1, 1053170.3.29_5_4.peg, ICC_RS09260, WP_016081641.1, WP_016080675.1, ICC_RS09750, ICC_RS08490, ICC_RS28640, ICC_RS24420, ICC_RS20215, ICC_RS01000, ICC_RS22150, ICC_RS19735, ICC_RS16060, 1053170.3.6353_3.peg, ICC_RS00775, WP_000730997.1, WP_016082450.1, WP_016083394.1, ICC_RS21365, ICC_RS26940, ICC_RS19545, ICC_RS30570, ICC_RS30580, ICC_RS01520, ICC_RS19550, ICC_RS08120, ICC_RS06380, WP_016080572.1, WP_043315791.1, ICC_RS08140, WP_016080283.1, ICC_RS09010, ICC_RS08130, ICC_RS04275, WP_016080360.1, ICC_RS08145, WP_000946323.1, WP_016079785.1, ICC_RS02410, WP_016080478.1, ICC_RS19310, ICC_RS14065, ICC_RS27695, WP_000796253.1, WP_016081416.1, ICC_RS20560, WP_016081353.1, ICC_RS08640, 1053170.3.3553_13.peg, 1053170.3.4108_13.peg